Porphyrin and chlorophyll metabolism in an organism or community that the file does not name
Subsystem of ModelinRefCondition_dtmp (SystemsBioinformatics/cbmpy), a genome-scale metabolic model of an organism or community that the file does not name. It holds 19 reactions.
The model file names no subsystems; reactions are grouped by the subsystem or pathway that their identifiers have in BiGG, VMH, KEGG or MetaCyc, so a group may be only a fragment of its pathway.

1. precorrin-6A reductase, EC 1.3.1.54
   H+ + NADPH + Precorrin 6A => NADP+ + Precorrin 6B  (cytosol)

2. precorrin-6Y C5,15-methyltransferase (decarboxylating), EC 2.1.1.132
   2 S-Adenosyl-L-methionine + Precorrin 6B => 2 H+ + CO2 + 2 S-Adenosyl-L-homocysteine + Precorrin 8  (cytosol)

3. Hydrogenobyrinate  <=> Hydrogenobyrinate a,c diamide
   2 ATP + H2O + 2 L-Glutamine + Reduced ferredoxin + Hydrogenobyrinate => 2 ADP + H+ + Diphosphate + 2 L-Glutamate + Oxidized ferredoxin + Hydrogenobyrinate a,c diamide  (cytosol)

4. chlorophyll a synthase, EC 2.5.1.62
   H+ + Chlorophyllide a + Phytyl diphosphate => Diphosphate + Chlorophyll a  (cytosol)

5. precorrin-2 C20-methyltransferase, EC 2.1.1.130
   S-Adenosyl-L-methionine + dihydrosirohydrochlorin => H+ + S-Adenosyl-L-homocysteine + Precorrin 3 A  (cytosol)

6. Precorrin 3A + Oxygen <=> Precorrin 3B
   H+ + 0.5 O2 + Precorrin 3 A => Precorrin 3B  (cytosol)

7. precorrin-3B C17-methyltransferase, EC 2.1.1.131
   S-Adenosyl-L-methionine + Precorrin 3B => 3 H+ + S-Adenosyl-L-homocysteine + Precorrin 4  (cytosol)

8. precorrin-4 C11-methyltransferase, EC 2.1.1.133
   S-Adenosyl-L-methionine + Precorrin 4 => H+ + S-Adenosyl-L-homocysteine + Precorrin 5  (cytosol)

9. cob(I)yrinic acid a,c-diamide adenosyltransferase, EC 2.5.1.17
   ATP + H+ + Cob(I)yrinate a,c diamide => Adenosyl cobyrinate diamide + Inorganic triphosphate  (cytosol)

10. uroporphyrinogen decarboxylase (uroporphyrinogen I), EC 4.1.1.37
   4 H+ + Uroporphyrinogen I => 4 CO2 + Coproporphyrinogen I  (cytosol)

11. Mg-protoporphyrin IX magnesium-lyase, EC 6.6.1.1
   ATP + H2O + Protoporphyrin + magnesium <=> ADP + 3 H+ + Phosphate + Magnesium protoporphyrin  (cytosol)

12. S-adenosyl-L-methionine_magnesium-protoporphyrin-IX O-methyltransferase, EC 2.1.1.11
   S-Adenosyl-L-methionine + Magnesium protoporphyrin => S-Adenosyl-L-homocysteine + Magnesium protoporphyrin monomethyl ester  (cytosol)

13. magnesium-protoporphyrin-IX 13-monomethyl ester,NADPH_h2o oxidoreductase (hydroxylating)
   H2O + NADP+ + Magnesium protoporphyrin monomethyl ester => H+ + NADPH + 13(1)-Hydroxy-magnesium-protoporphyrin IX 13-monomethyl ester  (cytosol)

14. magnesium-protoporphyrin-IX 13-monomethyl ester,NADPH_oxygen oxidoreductase (hydroxylating), EC 1.14.13.81
   H+ + O2 + NADPH + 13(1)-Hydroxy-magnesium-protoporphyrin IX 13-monomethyl ester => 2 H2O + NADP+ + 13(1)-Oxo-magnesium-protoporphyrin IX 13-monomethyl ester  (cytosol)

15. magnesium-protoporphyrin-IX 13-monomethyl ester NADPH_oxygen oxidoreductase (hydroxylating), EC 1.14.13.81
   H+ + O2 + NADPH + 13(1)-Oxo-magnesium-protoporphyrin IX 13-monomethyl ester => 2 H2O + NADP+ + Divinylprotochlorophyllide  (cytosol)

16. divinyl protochlorophyllide a 8-vinyl-reductase, EC 1.3.1.75
   H+ + NADPH + Divinylprotochlorophyllide => NADP+ + Protochlorophyllide  (cytosol)

17. magnesium-protoporphyrin-IX 13-monomethyl ester,NADPH
   NADP+ + 13(1)-Oxo-magnesium-protoporphyrin IX 13-monomethyl ester => H+ + NADPH + Divinylprotochlorophyllide  (cytosol)

18. magnesium-protoporphyrin-IX 13-monomethyl ester,NADPH
   NADP+ + 13(1)-Hydroxy-magnesium-protoporphyrin IX 13-monomethyl ester => H+ + NADPH + 13(1)-Oxo-magnesium-protoporphyrin IX 13-monomethyl ester  (cytosol)

19. magnesium-protoporphyrin-IX 13-monomethyl ester,NADPH_oxygen oxidoreductase (hydroxylating), EC 1.14.13.81
   H+ + O2 + NADPH + Magnesium protoporphyrin monomethyl ester => H2O + NADP+ + 13(1)-Hydroxy-magnesium-protoporphyrin IX 13-monomethyl ester  (cytosol)